A KEGG organism pathway
Organism: Yersinia pestis D182038 (Prokaryotes > Bacteria > Enterobacteria > Yersinia)
Genes are placed on KEGG's reference pathway by orthology. The organism may not use every step.

Reaction sequence 1:
1) Pyruvate => (S)-2-Acetolactate. (S)-2-Acetolactate + CO2 <=> 2 Pyruvate (R00226, EC 2.2.1.6). Catalysed by acetolactate synthase I/II/III large subunit: YPD8_0472, ilvG (YPD8_3437), YPD8_1399; acetolactate synthase I/III small subunit: ilvH (YPD8_0473), ilvN (YPD8_1400).
2) (S)-2-Acetolactate <=> 3-Hydroxy-3-methyl-2-oxobutanoic acid (R05071, EC 1.1.1.86). Catalysed by ketol-acid reductoisomerase: ilvC (YPD8_3428).
3) 3-Hydroxy-3-methyl-2-oxobutanoic acid <=> (R)-2,3-Dihydroxy-3-methylbutanoate. (R)-2,3-Dihydroxy-3-methylbutanoate + NADP+ <=> 3-Hydroxy-3-methyl-2-oxobutanoic acid + NADPH + H+ (R04440, EC 1.1.1.86). Catalysed by ketol-acid reductoisomerase: ilvC.
- Alternative to steps 2-3: (S)-2-Acetolactate => (R)-2,3-Dihydroxy-3-methylbutanoate. (R)-2,3-Dihydroxy-3-methylbutanoate + NADP+ <=> (S)-2-Acetolactate + NADPH + H+ (R04439, EC 1.1.1.86). Catalysed by ketol-acid reductoisomerase: ilvC.
4) (R)-2,3-Dihydroxy-3-methylbutanoate => 3-Methyl-2-oxobutanoic acid. (R)-2,3-Dihydroxy-3-methylbutanoate <=> 3-Methyl-2-oxobutanoic acid + H2O (R04441, EC 4.2.1.9). Catalysed by dihydroxy-acid dehydratase: ilvD (YPD8_3435).
5) 3-Methyl-2-oxobutanoic acid => L-Valine. L-Valine + 2-Oxoglutarate <=> 3-Methyl-2-oxobutanoic acid + L-Glutamate (R01214, EC 2.6.1.42). Catalysed by branched-chain amino acid aminotransferase: ilvE (YPD8_3436).
6) New starting compound: 2-Oxobutanoate => (S)-2-Aceto-2-hydroxybutanoate. Pyruvate + 2-Oxobutanoate <=> (S)-2-Aceto-2-hydroxybutanoate + CO2 (R08648, EC 2.2.1.6). Catalysed by acetolactate synthase I/II/III large subunit: YPD8_0472, ilvG, YPD8_1399; acetolactate synthase I/III small subunit: ilvH, ilvN.
7) (S)-2-Aceto-2-hydroxybutanoate <=> (R)-3-Hydroxy-3-methyl-2-oxopentanoate (R05069, EC 1.1.1.86). Catalysed by ketol-acid reductoisomerase: ilvC.
8) (R)-3-Hydroxy-3-methyl-2-oxopentanoate <=> (R)-2,3-Dihydroxy-3-methylpentanoate. (R)-2,3-Dihydroxy-3-methylpentanoate + NADP+ <=> (R)-3-Hydroxy-3-methyl-2-oxopentanoate + NADPH + H+ (R05068, EC 1.1.1.86). Catalysed by ketol-acid reductoisomerase: ilvC.
9) (R)-2,3-Dihydroxy-3-methylpentanoate => (S)-3-Methyl-2-oxopentanoic acid. (R)-2,3-Dihydroxy-3-methylpentanoate <=> (S)-3-Methyl-2-oxopentanoic acid + H2O (R05070, EC 4.2.1.9). Catalysed by dihydroxy-acid dehydratase: ilvD.
10) (S)-3-Methyl-2-oxopentanoic acid => L-Isoleucine. L-Isoleucine + 2-Oxoglutarate <=> (S)-3-Methyl-2-oxopentanoic acid + L-Glutamate (R02199, EC 2.6.1.42). Catalysed by branched-chain amino acid aminotransferase: ilvE.

Reaction sequence 2:
1) 3-Methyl-2-oxobutanoic acid + Acetyl-CoA => alpha-Isopropylmalate. alpha-Isopropylmalate + CoA <=> Acetyl-CoA + 3-Methyl-2-oxobutanoic acid + H2O (R01213, EC 2.3.3.13). Catalysed by 2-isopropylmalate synthase: leuA (YPD8_0468).
2) alpha-Isopropylmalate <=> (2R,3S)-3-Isopropylmalate. alpha-Isopropylmalate <=> 2-Isopropylmaleate + H2O (R03968, EC 4.2.1.33). Catalysed by 3-isopropylmalate/(R)-2-methylmalate dehydratase large subunit: leuC (YPD8_0466); 3-isopropylmalate/(R)-2-methylmalate dehydratase small subunit: leuD (YPD8_0465). Then: (2R,3S)-3-Isopropylmalate <=> 2-Isopropylmaleate + H2O (R04001, EC 4.2.1.33). Catalysed by 3-isopropylmalate/(R)-2-methylmalate dehydratase large subunit: leuC; 3-isopropylmalate/(R)-2-methylmalate dehydratase small subunit: leuD.
3) (2R,3S)-3-Isopropylmalate => 4-Methyl-2-oxopentanoate. (2R,3S)-3-Isopropylmalate + NAD+ <=> (2S)-2-Isopropyl-3-oxosuccinate + NADH + H+ (R04426, EC 1.1.1.85). Catalysed by 3-isopropylmalate dehydrogenase: YPD8_0467. Then: 4-Methyl-2-oxopentanoate + CO2 <=> (2S)-2-Isopropyl-3-oxosuccinate (R01652). Non-enzymatic.

Reaction sequence 3 (genes listed for only part of it):
1) Pyruvate => (R)-2-Methylmalate. Reaction R07399. No gene is listed for this step.
2) (R)-2-Methylmalate => 2-Methylmaleate. (R)-2-Methylmalate <=> 2-Methylmaleate + H2O (R03896, EC 4.2.1.35). Catalysed by 3-isopropylmalate/(R)-2-methylmalate dehydratase large subunit: leuC; 3-isopropylmalate/(R)-2-methylmalate dehydratase small subunit: leuD.
3) 2-Methylmaleate => D-erythro-3-Methylmalate. 2-Methylmaleate + H2O <=> D-erythro-3-Methylmalate (R03898, EC 4.2.1.35). Catalysed by 3-isopropylmalate/(R)-2-methylmalate dehydratase large subunit: leuC; 3-isopropylmalate/(R)-2-methylmalate dehydratase small subunit: leuD.
4) D-erythro-3-Methylmalate => 2-Oxobutanoate. 2-Oxobutanoate + CO2 + NADH + H+ <=> D-erythro-3-Methylmalate + NAD+ (R00994, EC 1.1.1.85). Catalysed by 3-isopropylmalate dehydrogenase: YPD8_0467.

Further reactions:
- L-Threonine => 2-Oxobutanoate. L-Threonine <=> 2-Oxobutanoate + Ammonia (R00996, EC 4.3.1.19). Catalysed by threonine dehydratase: ilvA (YPD8_3434), YPD8_3607.
- 3-Methyl-2-oxobutanoic acid <=> L-Valine. L-Valine + Pyruvate <=> 3-Methyl-2-oxobutanoic acid + L-Alanine (R01215, EC 2.6.1.66). Catalysed by valine--pyruvate aminotransferase: YPD8_3599; alanine-synthesizing transaminase: aat (YPD8_2149).
- L-Leucine <=> 4-Methyl-2-oxopentanoate. L-Leucine + 2-Oxoglutarate <=> 4-Methyl-2-oxopentanoate + L-Glutamate (R01090, EC 2.6.1.42). Catalysed by branched-chain amino acid aminotransferase: ilvE.

Compounds on the reference map, across all species:
Pyruvate; Acetyl-CoA; 2-Oxobutanoate; L-Leucine; 3-Methyl-2-oxobutanoic acid; L-Valine; L-Threonine; 4-Methyl-2-oxopentanoate; L-Isoleucine; (S)-3-Methyl-2-oxopentanoic acid; 2-Methylmaleate; alpha-Isopropylmalate; (R)-2-Methylmalate; 2-Isopropylmaleate; 3-Hydroxy-3-methyl-2-oxobutanoic acid; (2S)-2-Isopropyl-3-oxosuccinate; (R)-2,3-Dihydroxy-3-methylbutanoate; (2R,3S)-3-Isopropylmalate; (S)-2-Aceto-2-hydroxybutanoate; (R)-2,3-Dihydroxy-3-methylpentanoate; (S)-2-Acetolactate; D-erythro-3-Methylmalate; (R)-3-Hydroxy-3-methyl-2-oxopentanoate

This pathway is Valine, leucine and isoleucine biosynthesis - Yersinia pestis D182038.
KEGG pathway ypx00290
Class: Metabolism > Amino acid metabolism

Modules complete in this genome:
- Valine/isoleucine biosynthesis, pyruvate => valine / 2-oxobutanoate => isoleucine (M00019)
- Isoleucine biosynthesis, threonine => 2-oxobutanoate => isoleucine (M00570)
- Leucine biosynthesis, 2-oxoisovalerate => 2-oxoisocaproate (M00432)

Related pathways:
- Glycine, serine and threonine metabolism; Valine, leucine and isoleucine degradation; Pyruvate metabolism
